Exchange and demand reactions in an organism or community that the file does not name
Subsystem of SRR9205642.asm1 (Gibbons-Lab/2021_microbiome_course_data), a genome-scale metabolic model of an organism or community that the file does not name. It holds 216 reactions.

Boundary reactions, cytosol, leaves the system: P-Cresol; 4-Hydroxy-benzyl alcohol; S-Adenosyl-4-methylthio-2-oxobutanoate; Lipoate (protein bound); Siroheme.
Boundary reactions, extracellular space, both ways: 1,4-alpha-D-glucan; 2',3'-Cyclic AMP; 2',3'-Cyclic CMP; 2',3'-Cyclic GMP; 2',3'-Cyclic UMP; 2,5-diketo-D-gluconate; 2-Aminoethylphosphonate; N 2 methyl 3 5 dinitrophenyl 4 methyl 3 5 dinitroaniline; 2 methylpropanoic acid; N N bis 3 5 dinitrotolyl amine; 3 AMP; 3 CMP; 3 methylbutanoic acid; 3 UMP; 4-Aminobutanoate; 4-Amino-5-hydroxymethyl-2-methylpyrimidine; Trans 4 Hydroxy L proline; 5'-deoxyribose; 5-Methylcytosine; 5-Methylthio-D-ribose; L-alanine-L-glutamate; 4-aminobenzoate-glutamate; L Arabinitol; L Arabinitol; Acetaldehyde; N-Acetyl-D-glucosamine; N-Acetyl-L-glutamate; R Acetoin; Adenine; D-Alanine; L-Alanine; Alginate 5 units of D mannuronate completelly acetylated; L-Arabinose; Alpha-L-Arabinan (3 subunits); L-Arginine; L-Asparagine; L-Aspartate; Biotin; Benzoate; Calcium; L-Carnosine; Cellobiose; Choline; Choline sulfate; Chorismate; Citrate; Chloride; Carboxymycobactin T (R=8 carbon, final carbon is carboxyl group); CO2; Carbon monoxide; Co2+; 4-Cresol; Copper; L-Cysteine; DAMP; Decanoate (n-C10:0); DCMP; DGMP; DIMP C10H12N4O7P; Deoxyribose; DTMP; DUMP; 1-deoxy-D-xylulose; Enterochelin; Formaldehyde; Fe2+; Iron (Fe3+); Fe(III)dicitrate; Ferrypyoverdine P putida KT2440 specific; Fe-enterobactin; Folate; D-Fructose; L-Fucose; Fumarate; Sn-Glycero-3-phosphocholine; Glycerophosphoglycerol; Glycerophosphoserine; Beta D-Galactose; D-Galactose; Galactomannan(n=4 repeat units mannose, alpha-1,4 man); Galactomannan(n=6 repeat units mannose, alpha-1,4 man); D-Galacturonate; Glycolaldehyde; D-Glucose; Glucomannan (n=4 repeat units, glc beta-1,4 man); Glucomannan (n=6 repeat units, glc beta-1,4 man); D-Glucuronate; L-Glutamine; L-Glutamate; Beta-1,3/1,4-glucan (Barley, n=4, Glc beta1->3,4 Glc); Beta-1,3/1,4-glucan (Barley, n=6, Glc beta1->3,4 Glc); Glycine; Glycine betaine; Glycerol 2-phosphate; Glycerol 3-phosphate; Glycerol; Glycolate; Oxidized glutathione; Reduced glutathione; Guanine; Hydrogen peroxide; H2O; Hydrogen sulfide; H+; Hydroxylamine; Bicarbonate; L-Histidine; Hexanoate (n-C6:0); Isobutanol; L-Isoleucine; IMP; Indole; Myo-Inositol; Iron bound extracellular staphyloferrin A; Iron bound extracellular staphyloferrin B; Potassium; D-Lactate; L-Lactate; Lactose; L-Leucine; Lipoate; Laminaribiose; L-Lysine; M-Xylene; D-Malate; L-Malate; D-Mannose; 2(alpha-D-Mannosyl)-D-glycerate; Mannotetraose; Melibiose; Methanol; D-Methionine; L-Methionine; 1-O-methyl-Beta-D-glucuronate; L methionine R oxide; L Methionine S oxide; Magnesium; Manganese; Molybdate; Methanesulfonate; Nitrogen; Ammonium; Nitrite; Nitrate; Nitric oxide; O2; Octadecenoate (n-C18:1); Octanoate (n-C8:0); Ornithine; Oxalate.
Boundary reactions, extracellular space, both ways: P-methyltoluene; Phenylacetaldehyde; Phenylethyl alcohol; Phenethylamine; L-Phenylalanine; Protoheme; Phosphate; Pimelate; Diphosphate; Phosphonate; L-Proline; L-Prolinylglycine; O-Phospho-L-serine; Pentanoate; Putrescine; Pyoverdine P putida specific; Alpha-D-Ribose 5-phosphate; Raffinose; D-Ribose; Riboflavin C17H20N4O6; L-Rhamnose; Sulfur; Salicylate; Salmochelin-S4; Salmochelin-S4-Fe-III; D-Sorbitol; Selenate; D-Serine; L-Serine; Siroheme; Selenite; Sulfate; Spermidine; Staphyloferrin A; Staphyloferrin B; Succinate; D-tartrate; Thiamin; L-Threonine; L-Threonine O-3-phosphate; Thymine; 2 4 6 Trinitrotoluene; Toluene; Trehalose; L-Tryptophan; Trithionate; L-Tyrosine; Undecaprenyl diphosphate; Undecaprenyl phosphate; UDPglucose; Uracil; Urate; Urea; L-Valine; Xanthine; Xanthosine 5'-phosphate; Xylotriose; D-Xylose; Xylan (4 backbone units, 1 glcur side chain); Xylobiose; Zinc.